Enterobacter-Hormaechei (paromita98/RECONSTRUCTION-OF-GENOME-SCALE-METABOLIC-MODEL): L-histidine degradation I
Organism: Enterobacter hormaechei
4 reactions and 4 genes.

reaction | equation | compartment | EC | gene rule | PMID
L-histidine ammonia-lyase (urocanate-forming) | L-Histidine → NH3 + Urocanate | cytosol | 4.3.1.3 | NZ_CP035385_1_1369679_1371190 | -
4,5-Dihydro-4-oxo-5-imidazolepropanoate hydro-lyase | H2O + Urocanate → H+ + 4-Imidazolone-5-propanoate | cytosol | 4.2.1.49 | NZ_CP035385_1_1367994_1369655 | -
4-imidazolone-5-propanoate amidohydrolase | H2O + H+ + 4-Imidazolone-5-propanoate → N-Formimino-L-glutamate | cytosol | 3.5.2.7 | NZ_CP035385_1_1364954_1366171 | -
N-Formimino-L-glutamate formiminohydrolase | H2O + N-Formimino-L-glutamate → L-Glutamate + Formamide | cytosol | 3.5.3.8 | NZ_CP035385_1_1366174_1367106 | -

Genes: NZ_CP035385_1_1369679_1371190, NZ_CP035385_1_1366174_1367106, NZ_CP035385_1_1364954_1366171, NZ_CP035385_1_1367994_1369655